One subsystem of SGB_021 (petemeng/metagenomics-best-practices), a genome-scale metabolic model of an organism or community that the file does not name: 4 reactions and 3 genes.

1. myristate-[acyl-carrier-protein] ligase, EC 6.2.1.20
   ATP + ACP + Myristic acid → PPi + H+ + AMP + Myristoyl-ACP  (cytosol)
   Genes: SGB_021__k141_27401_2 or SGB_021__k141_35633_4 or SGB_021__k141_55030_5
   MetaNetX MNXR117985

2. laurate-[acyl-carrier-protein] ligase, EC 6.2.1.20
   ATP + ACP + ddca → PPi + H+ + AMP + Dodecanoyl-ACP  (cytosol)
   Genes: SGB_021__k141_27401_2 or SGB_021__k141_35633_4 or SGB_021__k141_55030_5
   MetaNetX MNXR117984

3. acyl-[acyl-carrier-protein] synthetase  (n-C10:0), EC 6.2.1.20
   ATP + ACP + Decanoate → PPi + H+ + AMP + Decanoyl-ACP  (cytosol)
   Genes: SGB_021__k141_27401_2 or SGB_021__k141_35633_4 or SGB_021__k141_55030_5

4. acyl-[acyl-carrier-protein] synthetase  (n-C8:0), EC 6.2.1.20
   ATP + ACP + octanoate → PPi + H+ + AMP + Octanoyl-ACP  (cytosol)
   Genes: SGB_021__k141_27401_2 or SGB_021__k141_35633_4 or SGB_021__k141_55030_5
   MetaNetX MNXR121825

Genes: SGB_021__k141_27401_2, SGB_021__k141_35633_4, SGB_021__k141_55030_5

Subsystem: heptadecane biosynthesis